SRR9220250.asm1 (Gibbons-Lab/2021_microbiome_course_data): Glycine, serine and threonine metabolism
Organism: an organism or community that the file does not name
7 reactions and 8 genes.
The model file names no subsystems; reactions are grouped by the subsystem or pathway that their identifiers have in BiGG, VMH, KEGG or MetaCyc, so a group may be only a fragment of its pathway.

- Choline + NADP+ -> Betaine aldehyde + H+ + NADPH in the cytosol. CHOLD3, encoded by k141_24_71 or k141_86_24.
- L-2,4-Diaminobutanoate + 2-Oxoglutarate + H+ -> L-Aspartate 4-semialdehyde + L-Glutamate in the cytosol. DABAAT (EC 2.6.1.76), encoded by k141_89_15. Rhea 11160, 11161; KEGG R06977; MetaNetX MNXR97074.
- Glycine + H+ + Lipoylprotein S2X -> S Aminomethyldihydrolipoylprotein CH6NS2X + CO2 in the cytosol. Glycine-cleavage complex (EC 1.4.4.2), encoded by k141_83_53 or (k141_24_25 and k141_83_53). KEGG R03425; MetaNetX MNXR100067.
- 2-Oxobutanoate + CoA + NAD+ -> CO2 + NADH + Propanoyl-CoA in the cytosol. 2-Oxobutanoate dehydrogenase, cytosolic, encoded by k141_24_25 or k141_90_81. Rhea 33223, 33224; MetaNetX MNXR102133.
- L-Serine -> 2-aminoprop-2-enoate + H2O + H+ in the cytosol. SERDA, encoded by k141_90_22.
- 2-aminoprop-2-enoate + H2O + H+ -> Ammonium + Pyruvate in the cytosol. APDH, no gene assigned.
- L-Serine -> H+ + Ammonia + Pyruvate in the cytosol. L-serine ammonia-lyase (EC 4.3.1.15, 4.3.1.17, 4.3.1.19), encoded by k141_82_2. Rhea 19169, 19170; KEGG R00220, R00223; MetaNetX MNXR104339.

Genes: k141_24_71, k141_86_24, k141_89_15, k141_83_53, k141_24_25, k141_90_81, k141_90_22, k141_82_2